A KEGG organism pathway
Organism: Alicycliphilus denitrificans K601 (Prokaryotes > Bacteria > Betaproteobacteria > Alicycliphilus)
Projected from a reference pathway through KEGG orthologs, so not all of it need apply to this organism.
Only part of this genome's gene assignments is listed here.

[Reaction sequence 1]
(1) Phosphatidate => CDP-diacylglycerol. CTP + Phosphatidate <=> Diphosphate + CDP-diacylglycerol (R01799, EC 2.7.7.41). Catalysed by phosphatidate cytidylyltransferase: Alide2_3465.
(2) CDP-diacylglycerol => Phosphatidylserine. CDP-diacylglycerol + L-Serine <=> CMP + Phosphatidylserine (R01800, EC 2.7.8.8). Catalysed by CDP-diacylglycerol---serine O-phosphatidyltransferase: Alide2_0086, Alide2_3128.
(3) Phosphatidylserine => Phosphatidylethanolamine. Phosphatidylserine <=> Phosphatidylethanolamine + CO2 (R02055, EC 4.1.1.65). Catalysed by phosphatidylserine decarboxylase: Alide2_1970.

[Further reactions]
* 1,2-Diacyl-sn-glycerol => Phosphatidate. ATP + 1,2-Diacyl-sn-glycerol <=> ADP + Phosphatidate (R02240, EC 2.7.1.107). Catalysed by diacylglycerol kinase (ATP): Alide2_3136.
* Phosphatidylcholine => 1-Acyl-sn-glycero-3-phosphocholine. Phosphatidylcholine + H2O <=> 1-Acyl-sn-glycero-3-phosphocholine + Fatty acid (R01315, EC 3.1.1.4). Catalysed by phospholipase A1/A2: Alide2_4271.
* Phosphatidylcholine => 2-Acyl-sn-glycero-3-phosphocholine. Phosphatidylcholine + H2O <=> 2-Acyl-sn-glycero-3-phosphocholine + Fatty acid (R01316, EC 3.1.1.32). Catalysed by phospholipase A1/A2: Alide2_4271.
* sn-Glycero-3-phosphocholine => sn-Glycerol 3-phosphate + Choline. sn-Glycero-3-phosphocholine + H2O <=> Choline + sn-Glycerol 3-phosphate (R01030, EC 3.1.4.46). Catalysed by glycerophosphoryl diester phosphodiesterase: Alide2_0907.
* sn-Glycerol 3-phosphate <=> Glycerone phosphate. sn-Glycerol 3-phosphate + NAD+ <=> Glycerone phosphate + NADH + H+ (R00842, EC 1.1.1.94). Catalysed by glycerol-3-phosphate dehydrogenase (NAD(P)+): Alide2_1001.
* 1-Acyl-sn-glycerol 3-phosphate => Phosphatidate. Phosphatidate + CoA <=> 1-Acyl-sn-glycerol 3-phosphate + Acyl-CoA (R02241, EC 2.3.1.51). Catalysed by 1-acyl-sn-glycerol-3-phosphate acyltransferase: Alide2_0600, Alide2_3894.
* sn-Glycerol 3-phosphate <=> Glycerone phosphate. sn-Glycerol 3-phosphate + NADP+ <=> Glycerone phosphate + NADPH + H+ (R00844, EC 1.1.1.94). Catalysed by glycerol-3-phosphate dehydrogenase (NAD(P)+): Alide2_1001.
* sn-Glycerol 3-phosphate <=> Glycerone phosphate. sn-Glycerol 3-phosphate + FAD <=> Glycerone phosphate + FADH2 (R00848, EC 1.1.5.3). Catalysed by glycerol-3-phosphate dehydrogenase: Alide2_4368.
* sn-Glycerol 3-phosphate => 1-Acyl-sn-glycerol 3-phosphate. Acyl phosphate + sn-Glycerol 3-phosphate <=> 1-Acyl-sn-glycerol 3-phosphate + Orthophosphate (R12241, EC 2.3.1.275). Catalysed by acyl phosphate:glycerol-3-phosphate acyltransferase: Alide2_3432.
* Phosphatidylserine => 2-Acyl-sn-glycero-3-phosphoserine. Phosphatidylserine + H2O <=> 2-Acyl-sn-glycero-3-phosphoserine + Fatty acid (R04034, EC 3.1.1.32). Catalysed by phospholipase A1/A2: Alide2_4271.
* Phosphatidylethanolamine => 1-Acyl-sn-glycero-3-phosphoethanolamine. Phosphatidylethanolamine + H2O <=> 1-Acyl-sn-glycero-3-phosphoethanolamine + Fatty acid (R02053, EC 3.1.1.4). Catalysed by phospholipase A1/A2: Alide2_4271.
* sn-Glycero-3-phosphoethanolamine => Ethanolamine + sn-Glycerol 3-phosphate. sn-Glycero-3-phosphoethanolamine + H2O <=> Ethanolamine + sn-Glycerol 3-phosphate (R01470, EC 3.1.4.46). Catalysed by glycerophosphoryl diester phosphodiesterase: Alide2_0907.
* Phosphatidylethanolamine => 2-Acyl-sn-glycero-3-phosphoethanolamine. Phosphatidylethanolamine + H2O <=> 2-Acyl-sn-glycero-3-phosphoethanolamine + Fatty acid (R02054, EC 3.1.1.32). Catalysed by phospholipase A1/A2: Alide2_4271.
* Phosphatidylglycerophosphate => Phosphatidylglycerol. Phosphatidylglycerophosphate + H2O <=> Phosphatidylglycerol + Orthophosphate (R02029, EC 3.1.3.27). Catalysed by phosphatidylglycerophosphatase A: Alide2_4422.
* CDP-diacylglycerol + Phosphatidylglycerol => Cardiolipin. Phosphatidylglycerol + CDP-diacylglycerol <=> Cardiolipin + CMP (R02030, EC 2.7.8.41). Catalysed by cardiolipin synthase (CMP-forming): Alide2_1622.
* Phosphatidylglycerol => Cardiolipin. 2 Phosphatidylglycerol <=> Cardiolipin + Glycerol (R07390, EC 2.7.8.-). Catalysed by cardiolipin synthase A/B: Alide2_0926, Alide2_2060.

This pathway is Glycerophospholipid metabolism - Alicycliphilus denitrificans K601.
KEGG pathway adk00564
Class: Metabolism > Lipid metabolism

[Modules complete in this genome]
* Phosphatidylethanolamine (PE) biosynthesis, PA => PS => PE (M00093)
